One subsystem of Helicobacter_pylori_26695_SEED_model (yw595/SEED), a genome-scale metabolic model of Helicobacter pylori 26695: 4 reactions and 4 genes.

- L-Arginine + H+ -> CO2 + Agmatine in the cytosol. L-Arginine carboxy-lyase (EC 4.1.1.19), encoded by peg.418.
- H2O + Agmatine -> NH3 + N-Carbamoylputrescine in the cytosol. Agmatine iminohydrolase (EC 3.5.3.12), encoded by peg.48.
- H2O + 2 H+ + N-Carbamoylputrescine -> CO2 + NH3 + Putrescine in the cytosol. N-Carbamoylputrescine amidohydrolase (EC 3.5.1.53), encoded by peg.748.
- Putrescine + S-Adenosylmethioninamine <-> H+ + 5-Methylthioadenosine + Spermidine in the cytosol. S-Adenosylmethioninamine:putrescine 3-aminopropyltransferase (EC 2.5.1.16), encoded by peg.823.

Genes: peg.748, peg.418, peg.823, peg.48

Subsystem: Polyamine Metabolism